382_genome (pavan-kumar-s/community_modelling): aspirin triggered resolvin E biosynthesis
Organism: an organism or community that the file does not name
25 reactions and 1 gene.

reaction | equation | compartment | EC | gene rule | PMID
Phosphatidylcholine 2-acylhydrolase | H2O + Lecithin <=> H+ + Carboxylic acid + 2-Lysolecithin | cytosol | 3.1.1.4 | NODE_1_2565139_2565963 | -
Plasmenylethanolamine 2-acylhydrolase | H2O + Plasmenylethanolamine <=> H+ + Carboxylic acid + 1-Alkenylglycerophosphoethanolamine | cytosol | 3.1.1.4 | NODE_1_2565139_2565963 | -
Plasmanylcholine 2-acylhydrolase | H2O + 1-Radyl-2-acyl-sn-glycero-3-phosphocholine <=> H+ + Carboxylic acid + 1-Alkyl-sn-glycero-3-phosphocholine | cytosol | 3.1.1.4 | NODE_1_2565139_2565963 | -
Plasmenylcholine 2-acylhydrolase | H2O + Plasmenylcholine <=> H+ + Carboxylic acid + 1-Alkenylglycerophosphocholine | cytosol | 3.1.1.4 | NODE_1_2565139_2565963 | -
Plasmenylcholine 2-acylhydrolase | H2O + Plasmenylcholine <=> H+ + 1-Alkenylglycerophosphocholine + Alkanate | cytosol | 3.1.1.4 | NODE_1_2565139_2565963 | -
Phospholipase A2 (phosphatidate, n-C12:0) (periplasm) | H2O + 1,2-didodecanoyl-sn-glycerol 3-phosphate => 2 H+ + ddca + 1-dodecanoyl-sn-glycerol 3-phosphate | cytosol | 3.1.1.4 | NODE_1_2565139_2565963 | -
Phospholipase A2 (phosphatidate, n-C14:0) (periplasm) | H2O + 1,2-ditetradecanoyl-sn-glycerol 3-phosphate => 2 H+ + Myristic acid + 1-tetradecanoyl-sn-glycerol 3-phosphate | cytosol | 3.1.1.4 | NODE_1_2565139_2565963 | -
Phospholipase A2 (phosphatidate, n-C14:1) (periplasm) | H2O + 1,2-ditetradec-7-enoyl-sn-glycerol 3-phosphate => H+ + 1-tetradec-7-enoyl-sn-glycerol 3-phosphate + tetradecenoate | cytosol | 3.1.1.4 | NODE_1_2565139_2565963 | -
Phospholipase A2 (phosphatidate, n-C16:0) (periplasm) | H2O + 1,2-dihexadecanoyl-sn-glycerol 3-phosphate => H+ + Palmitate + 1-hexadecanoyl-sn-glycerol 3-phosphate | cytosol | 3.1.1.4 | NODE_1_2565139_2565963 | -
Phospholipase A2 (phosphatidate, n-C16:1) (periplasm) | H2O + 1,2-dihexadec-9-enoyl-sn-glycerol 3-phosphate => H+ + 1-hexadec-9-enoyl-sn-glycerol 3-phosphate + hexadecenoate | cytosol | 3.1.1.4 | NODE_1_2565139_2565963 | -
Phospholipase A2 (phosphatidate, n-C18:0) (periplasm) | H2O + 1,2-dioctadecanoyl-sn-glycerol 3-phosphate => 2 H+ + 1-octadecanoyl-sn-glycerol 3-phosphate + ocdca | cytosol | 3.1.1.4 | NODE_1_2565139_2565963 | -
Phospholipase A2 (phosphatidate, n-C18:1) (periplasm) | H2O + 1,2-dioctadec-11-enoyl-sn-glycerol 3-phosphate => H+ + 1-octadec-11-enoyl-sn-glycerol 3-phosphate + octadecenoate | cytosol | 3.1.1.4 | NODE_1_2565139_2565963 | -
Phospholipase A2 (phosphatidylethanolamine, n-C12:0) (periplasm) | H2O + phosphatidylethanolamine didodecanoyl => H+ + ddca + 1-Acyl-sn-glycero-3-phosphoethanolamine dodecanoyl | cytosol | 3.1.1.4 | NODE_1_2565139_2565963 | -
Phospholipase A2 (phosphatidylethanolamine, n-C14:0) (periplasm) | H2O + phosphatidylethanolamine ditetradecanoyl => H+ + Myristic acid + 1-Acyl-sn-glycero-3-phosphoethanolamine tetradecanoyl | cytosol | 3.1.1.4 | NODE_1_2565139_2565963 | -
Phospholipase A2 (phosphatidylethanolamine, n-C14:1) (periplasm) | H2O + phosphatidylethanolamine ditetradec-7-enoyl => H+ + tetradecenoate + 1-Acyl-sn-glycero-3-phosphoethanolamine tetradec-7-enoyl | cytosol | 3.1.1.4 | NODE_1_2565139_2565963 | -
Phospholipase A2 (phosphatidylethanolamine, n-C16:0) (periplasm) | H2O + phosphatidylethanolamine dihexadecanoyl => H+ + Palmitate + 1-Acyl-sn-glycero-3-phosphoethanolamine hexadecanoyl | cytosol | 3.1.1.4 | NODE_1_2565139_2565963 | -
Phospholipase A2 (phosphatidylethanolamine, n-C16:1) (periplasm) | H2O + phosphatidylethanolamine dihexadec-9enoyl => H+ + hexadecenoate + 1-Acyl-sn-glycero-3-phosphoethanolamine hexadec-9-enoyl | cytosol | 3.1.1.4 | NODE_1_2565139_2565963 | -
Phospholipase A2 (phosphatidylethanolamine, n-C18:1) (periplasm) | H2O + phosphatidylethanolamine dioctadec-11-enoyl => H+ + octadecenoate + L-2-Lysophosphatidylethanolamine | cytosol | 3.1.1.4 | NODE_1_2565139_2565963 | -
Phospholipase A2 (phosphatidylglycerol, n-C12:0) (periplasm) | H2O + Phosphatidylglycerol didodecanoyl => H+ + ddca + 1-Acyl-sn-glycero-3-phosphoglycerol dodecanoyl | cytosol | 3.1.1.4 | NODE_1_2565139_2565963 | -
Phospholipase A2 (phosphatidylglycerol, n-C14:0) (periplasm) | H2O + Phosphatidylglycerol ditetradecanoyl => H+ + Myristic acid + 1-Acyl-sn-glycero-3-phosphoglycerol tetradecanoyl | cytosol | 3.1.1.4 | NODE_1_2565139_2565963 | -
Phospholipase A2 (phosphatidylglycerol, n-C14:1) (periplasm) | H2O + Phosphatidylglycerol ditetradec-7-enoyl => H+ + tetradecenoate + 1-Acyl-sn-glycero-3-phosphoglycerol tetradec-7-enoyl | cytosol | 3.1.1.4 | NODE_1_2565139_2565963 | -
Phospholipase A2 (phosphatidylglycerol, n-C16:0) (periplasm) | H2O + Phosphatidylglycerol dihexadecanoyl => H+ + Palmitate + 1-Acyl-sn-glycero-3-phosphoglycerol hexadecanoyl | cytosol | 3.1.1.4 | NODE_1_2565139_2565963 | -
Phospholipase A2 (phosphatidylglycerol, n-C16:1) (periplasm) | H2O + Phosphatidylglycerol dihexadec-9-enoyl => H+ + hexadecenoate + 1-Acyl-sn-glycero-3-phosphoglycerol hexadec-9-enoyl | cytosol | 3.1.1.4 | NODE_1_2565139_2565963 | -
Phospholipase A2 (phosphatidylglycerol, n-C18:0) (periplasm) | H2O + Phosphatidylglycerol dioctadecanoyl => H+ + ocdca + 1-Acyl-sn-glycero-3-phosphoglycerol octadecanoyl | cytosol | 3.1.1.4 | NODE_1_2565139_2565963 | -
Phospholipase A2 (phosphatidylglycerol, n-C18:1) (periplasm) | H2O + Phosphatidylglycerol dioctadec-11-enoyl => H+ + octadecenoate + 1-Acyl-sn-glycero-3-phosphoglycerol octadec-11-enoyl | cytosol | 3.1.1.4 | NODE_1_2565139_2565963 | -